One subsystem of Automatically generated model for Zebrafish-Liver-wt - Zebrafish-Liver-wt (SimonLammmm/ad-pd-retinoid), a genome-scale metabolic model of an organism or community that the file does not name: 29 reactions.
The model file names no subsystems; reactions are grouped by the subsystem or pathway that their identifiers have in BiGG, VMH, KEGG or MetaCyc, so a group may be only a fragment of its pathway.

- H2O [cytoplasm] + ATP [cytoplasm] + H+ [cytoplasm] -> ADP [cytoplasm] + Phosphate [cytoplasm] + H+ [lysosomal lumen]. H+-transporting two-sector ATPase [lysosomal membrane] (EC 3.6.3.14), no gene assigned.
- H2O [cytoplasm] + ATP [cytoplasm] + Arsenite [cytoplasm] -> ADP [cytoplasm] + Phosphate [cytoplasm] + Arsenite [endoplasmic reticulum lumen]. arsenite-transporting ATPase [endoplasmic reticulum membrane] (EC 3.6.3.16), no gene assigned.
- H2O + ATP -> ADP + Phosphate in the cytoplasm. phospholipid-translocating ATPase [plasma membrane] (EC 3.6.3.1), no gene assigned.
- H2O [cytoplasm] + ATP [cytoplasm] + Chloride [extracellular space] -> ADP [cytoplasm] + Phosphate [cytoplasm] + Chloride [cytoplasm]. channel-conductance-controlling ATPase [plasma membrane] (EC 3.6.3.49), no gene assigned.
- H2O [cytoplasm] + ATP [cytoplasm] + Cu2+ [cytoplasm] -> ADP [cytoplasm] + Phosphate [cytoplasm] + Cu2+ [Golgi apparatus lumen]. Cu2+-exporting ATPase [Golgi membrane] (EC 3.6.3.4), no gene assigned.
- H2O [cytoplasm] + ATP [cytoplasm] + Calcium [cytoplasm] -> ADP [cytoplasm] + Phosphate [cytoplasm] + Calcium [endoplasmic reticulum lumen]. Ca2+-transporting ATPase [endoplasmic reticulum membrane] (EC 3.6.3.8), no gene assigned.
- H2O + ATP -> ADP + Phosphate in the cytoplasm. vesicle-fusing ATPase [endoplasmic reticulum membrane] (EC 3.6.4.6), no gene assigned.
- ATP + AMP <-> 2 ADP in the mitochondrial matrix. ATP:AMP phosphotransferase [mitochondria] (EC 2.7.4.3), no gene assigned.
- ATP + GDP <-> ADP + GTP in the cytoplasm. ATP:GDP phosphotransferase [nuclear membrane] (EC 2.7.4.6), no gene assigned.
- ATP + GDP <-> ADP + GTP in the mitochondrial matrix. ATP:GDP phosphotransferase [mitochondrial inner membrane] (EC 2.7.4.6), no gene assigned.
- H2O + GTP -> Phosphate + GDP in the cytoplasm. GTP phosphohydrolase [mitochondrial outer membrane] (EC 3.6.5.5), no gene assigned.
- H2O + GTP -> Phosphate + GDP in the cytoplasm. GTP phosphohydrolase [peroxisomal membrane] (EC 3.6.5.5), no gene assigned.
- H2O + GTP -> Phosphate + GDP in the cytoplasm. GTP phosphohydrolase [plasma membrane] (EC 3.6.5.5), no gene assigned.
- H2O + GTP -> Diphosphate + GMP in the cytoplasm. GTP diphosphohydrolase (diphosphate-forming); [cytosol] (EC 3.6.1.19), no gene assigned.
- ATP + IDP <-> ADP + ITP in the cytoplasm. ATP:IDP phosphotransferase [cytosol] (EC 2.7.4.6), no gene assigned.
- ATP + IDP <-> ADP + ITP in the cytoplasm. ATP:IDP phosphotransferase [nuclear membrane] (EC 2.7.4.6), no gene assigned.
- ATP + IDP <-> ADP + ITP in the mitochondrial matrix. ATP:IDP phosphotransferase [mitochondrial inner membrane] (EC 2.7.4.6), no gene assigned.
- ATP + DADP -> ADP + DATP in the cytoplasm. ATP:dADP phosphotransferase [nuclear membrane] (EC 2.7.4.6), no gene assigned.
- ATP + DADP <-> ADP + DATP in the mitochondrial matrix. ATP:dADP phosphotransferase [mitochondrial inner membrane] (EC 2.7.4.6), no gene assigned.
- Phosphoenolpyruvate + DADP -> Pyruvate + DATP in the cytoplasm. dATP:pyruvate 2-O-phosphotransferase [cytosol] (EC 2.7.1.40), no gene assigned.
- ATP + Ammonia + Xanthosine 5'-phosphate -> Diphosphate + AMP + GMP in the cytoplasm. Xanthosine-5'-phosphate:ammonia ligase (AMP-forming) [cytosol] (EC 6.3.5.2), no gene assigned.
- H2O + 3',5'-Cyclic GMP -> GMP in the cytoplasm. Guanosine 3',5'-cyclic phosphate 5'-nucleotidohydrolase [plasma membrane] (EC 3.1.4.35), no gene assigned.
- ATP + DGDP <-> ADP + DGTP in the cytoplasm. ATP:dGDP phosphotransferase [nuclear membrane] (EC 2.7.4.6), no gene assigned.
- H2O + DGTP -> Diphosphate + DGMP in the cytoplasm. 2'-Deoxyguanosine 5'-triphosphate diphosphohydrolase [cytosol] (EC 3.6.1.19), no gene assigned.
- ATP + DGDP <-> ADP + DGTP in the mitochondrial matrix. ATP:dGDP phosphotransferase [mitochondrial inner membrane] (EC 2.7.4.6), no gene assigned.
- Phosphoenolpyruvate + DGDP -> Pyruvate + DGTP in the cytoplasm. dGTP:pyruvate 2-O-phosphotransferase [cytosol] (EC 2.7.1.40), no gene assigned.
- H2O + Xanthosine 5'-phosphate -> Phosphate + Xanthosine in the extracellular space. Xanthosine 5'-phosphate phosphohydrolase [plasma membrane] (EC 3.1.3.5), no gene assigned.
- ATP + DIDP <-> ADP + DITP in the cytoplasm. ATP:dIDP phosphotransferase [nuclear membrane] (EC 2.7.4.6), no gene assigned.
- ATP + DIDP <-> ADP + DITP in the mitochondrial matrix. ATP:dIDP phosphotransferase [mitochondrial inner membrane] (EC 2.7.4.6), no gene assigned.

Subsystem: Purine metabolism